. (ModelSEED/MicrobiomeNotebooks): Pyrimidine metabolism
Organism: Clostridiales bacterium
48 reactions and 46 genes.
The model file names no subsystems; reactions are grouped by the subsystem or pathway that their identifiers have in BiGG, VMH, KEGG or MetaCyc, so a group may be only a fragment of its pathway.

- ATP + CMP + H+ <-> ADP + CDP in the cytosol. ATP:CMP phosphotransferase (EC 2.7.4.14, 2.7.4.25), encoded by JCPJNN_03605 or JCPJNN_08135 or JCPJNN_10140 or JCPJNN_11880 or JCPJNN_26810 or JCPJNN_27780.
- CDP + trdrd -> H2O + dCDP + trdox in the cytosol. 2'-Deoxycytidine diphosphate:oxidized-thioredoxin 2'-oxidoreductase (EC 1.17.4.1), encoded by JCPJNN_01485 and JCPJNN_01490.
- ATP + H+ + dCMP <-> ADP + dCDP in the cytosol. ATP:dCMP phosphotransferase (EC 2.7.4.14, 2.7.4.25), encoded by JCPJNN_03605 or JCPJNN_08135 or JCPJNN_10140 or JCPJNN_11880 or JCPJNN_26810 or JCPJNN_27780.
- dCTP + Cytidine <-> CMP + H+ + dCDP in the cytosol. dCTP:cytidine 5'-phosphotransferase (EC 2.7.1.48), encoded by JCPJNN_01085.
- Uridine + dCTP <-> H+ + UMP + dCDP in the cytosol. dCTP:uridine 5'-phosphotransferase (EC 2.7.1.48), encoded by JCPJNN_01085.
- dATP + Uridine <-> H+ + UMP + dADP in the cytosol. dATP:uridine 5'-phosphotransferase (EC 2.7.1.48), encoded by JCPJNN_01085.
- H2O + UMP -> Phosphate + Uridine in the cytosol. Uridine 5'-monophosphate phosphohydrolase (EC 3.1.3.5), encoded by JCPJNN_19090 or JCPJNN_04815 or JCPJNN_15430.
- Uridine + TTP -> H+ + UMP + dTDP in the cytosol. dTTP:uridine 5'-phosphotransferase (EC 2.7.1.48), encoded by JCPJNN_01085.
- dGTP + Uridine <-> H+ + UMP + dGDP in the cytosol. dGTP:uridine 5'-phosphotransferase (EC 2.7.1.48), encoded by JCPJNN_01085.
- ATP + H+ + UMP <-> ADP + UDP in the cytosol. ATP:UMP phosphotransferase (EC 2.7.4.14, 2.7.4.22, 2.7.4.4), encoded by JCPJNN_28900.
- Uridine + dUTP <-> H+ + UMP + dUDP in the cytosol. dUTP:uridine 5'-phosphotransferase (EC 2.7.1.48), encoded by JCPJNN_01085.
- dUTP + Cytidine <-> CMP + H+ + dUDP in the cytosol. dUTP:cytidine 5'-phosphotransferase (EC 2.7.1.48), encoded by JCPJNN_01085.
- ATP + H+ + dUMP <-> ADP + dUDP in the cytosol. ATP:dUMP phosphotransferase (EC 2.7.4.4, 2.7.4.9), encoded by JCPJNN_08560.
- dGTP + Cytidine <-> CMP + H+ + dGDP in the cytosol. dGTP:cytidine 5'-phosphotransferase (EC 2.7.1.48), encoded by JCPJNN_01085.
- ATP + H+ + dTMP <-> ADP + dTDP in the cytosol. ATP:dTMP phosphotransferase (EC 2.7.4.12, 2.7.4.13, 2.7.4.9), encoded by JCPJNN_08560.
- ATP + dTDP -> ADP + TTP in the cytosol. ATP:dTDP phosphotransferase (EC 2.7.4.6), no gene assigned.
- TTP + Cytidine -> CMP + H+ + dTDP in the cytosol. dTTP:cytidine 5'-phosphotransferase (EC 2.7.1.48), encoded by JCPJNN_01085.
- UTP + Uridine -> UDP + H+ + UMP in the cytosol. UTP:uridine 5'-phosphotransferase (EC 2.7.1.48), encoded by JCPJNN_01085.
- Phosphate + Uridine <-> Uracil + Ribose 1-phosphate in the cytosol. Uridine:phosphate alpha-D-ribosyltransferase (EC 2.4.2.2, 2.4.2.3), encoded by JCPJNN_02110 or JCPJNN_12485 or JCPJNN_20010 or JCPJNN_29195.
- Uracil + PRPP -> PPi + H+ + UMP in the cytosol. UMP:diphosphate phospho-alpha-D-ribosyltransferase (EC 2.4.2.9), encoded by JCPJNN_17130.
- Phosphate + Deoxyuridine <-> Uracil + deoxyribose-1-phosphate in the cytosol. deoxyuridine:orthophosphate 2-deoxy-D-ribosyltransferase (EC 2.4.2.1, 2.4.2.23, 2.4.2.3), encoded by JCPJNN_03440.
- dATP + Cytidine <-> CMP + H+ + dADP in the cytosol. dATP:cytidine 5'-phosphotransferase (EC 2.7.1.48), encoded by JCPJNN_01085.
- NADPH + H+ + trdox <-> NADP + trdrd in the cytosol. NADPH:oxidized-thioredoxin oxidoreductase (EC 1.6.4.5, 1.8.1.9), encoded by JCPJNN_16725 or JCPJNN_19680 or JCPJNN_22010 or JCPJNN_26020.
- CTP + trdrd -> H2O + dCTP + trdox in the cytosol. 2'-Deoxyuridine 5'-triphosphate:oxydized-thioredoxin 2'-oxidoreductase (EC 1.17.4.2), encoded by JCPJNN_03380 or JCPJNN_08290.
- 2 H2O + dCTP -> PPi + NH3 + H+ + dUMP in the cytosol. dCTP aminohydrolase (dUMP-forming) (EC 3.5.4.30), encoded by JCPJNN_10320.
- H2O + dUMP -> Phosphate + Deoxyuridine in the cytosol. 2'-Deoxyuridine 5'-monophosphate phosphohydrolase (EC 3.1.3.5), encoded by JCPJNN_19090 or JCPJNN_04815 or JCPJNN_15430.
- 5-10-Methylenetetrahydrofolate + dUMP -> dTMP + Dihydrofolate in the cytosol. 5,10-Methylenetetrahydrofolate:dUMP C-methyltransferase (EC 2.1.1.45), encoded by JCPJNN_24840.
- H2O + dTMP -> Phosphate + Thymidine in the cytosol. Thymidylate 5'-phosphohydrolase (EC 3.1.3.35, 3.1.3.5), encoded by JCPJNN_19090 or JCPJNN_04815 or JCPJNN_15430.
- UTP + trdrd -> H2O + dUTP + trdox in the cytosol. 2'-Deoxyuridine 5'-triphosphate:oxydized-thioredoxin 2'-oxidoreductase (EC 1.17.4.2), encoded by JCPJNN_03380 or JCPJNN_08290.
- H2O + dUTP -> PPi + 2 H+ + dUMP in the cytosol. dUTP nucleotidohydrolase (EC 3.6.1.19, 3.6.1.23), encoded by JCPJNN_03370.
- UDP + trdrd -> H2O + dUDP + trdox in the cytosol. 2'-Deoxyuridine 5'-diphosphate:oxidized-thioredoxin 2'-oxidoreductase (EC 1.17.4.1), encoded by JCPJNN_01485 and JCPJNN_01490.
- H2O + dCMP -> Phosphate + Deoxycytidine in the cytosol. 2'-Deoxycytidine 5'-monophosphate phosphohydrolase (EC 3.1.3.-, 3.1.3.5), encoded by JCPJNN_19090 or JCPJNN_04815 or JCPJNN_15430.
- H2O + H+ + Deoxycytidine -> NH3 + Deoxyuridine in the cytosol. Deoxycytidine aminohydrolase (EC 3.5.4.14, 3.5.4.5), encoded by JCPJNN_03435 or JCPJNN_15710 or JCPJNN_17135.
- H2O + H+ + Cytosine -> NH3 + Uracil in the cytosol. Cytosine aminohydrolase (EC 3.5.4.1), encoded by JCPJNN_08800.
- H2O + H+ + dCMP -> NH3 + dUMP in the cytosol. dCMP aminohydrolase (EC 3.5.4.12), encoded by JCPJNN_15710 or JCPJNN_17135.
- H2O + S-Dihydroorotate <-> H+ + N-Carbamoyl-L-aspartate in the cytosol. (S)-Dihydroorotate amidohydrolase (EC 3.5.2.3), encoded by JCPJNN_17765.
- H2O + CMP -> Phosphate + Cytidine in the cytosol. Cytidine-5'-monophosphate phosphohydrolase (EC 3.1.3.5, 3.1.3.91), encoded by JCPJNN_19090 or JCPJNN_04815 or JCPJNN_15430.
- H2O + H+ + Cytidine -> NH3 + Uridine in the cytosol. Cytidine aminohydrolase (EC 3.5.4.5), encoded by JCPJNN_03435 or JCPJNN_15710 or JCPJNN_17135.
- H2O + H+ + 5-Methylcytosine -> NH3 + Thymine in the cytosol. 5-Methylcytosine aminohydrolase (EC 3.5.4.1), encoded by JCPJNN_08800.
- H2O + UppppU -> UTP + H+ + UMP in the cytosol. P1,P4-bis(5'-uridyl)-tetraphosphate uridylohydrolase (EC 3.6.1.17), encoded by JCPJNN_13470.
- H2O + ATP + L-Glutamine + UTP -> ADP + Phosphate + L-Glutamate + CTP + 2 H+ in the cytosol. UTP:L-glutamine amido-ligase (ADP-forming) (EC 6.3.4.2), encoded by JCPJNN_22630.
- ATP + NH3 + UTP -> ADP + Phosphate + CTP + 2 H+ in the cytosol. UTP:ammonia ligase(ADP-forming) (EC 6.3.4.2), encoded by JCPJNN_22630.
- H2O + 2 ATP + L-Glutamine + H2CO3 -> 2 ADP + Phosphate + L-Glutamate + 2 H+ + Carbamoylphosphate in the cytosol. hydrogen-carbonate:L-glutamine amido-ligase (ADP-forming, carbamate-phosphorylating) (EC 6.3.5.5), encoded by (JCPJNN_03740 or JCPJNN_07305) and JCPJNN_07310.
- L-Aspartate + Carbamoylphosphate -> Phosphate + H+ + N-Carbamoyl-L-aspartate in the cytosol. Carbamoyl-phosphate:L-aspartate carbamoyltransferase (EC 2.1.3.2), encoded by JCPJNN_04870 or JCPJNN_04875.
- NAD + S-Dihydroorotate <-> NADH + H+ + Orotate in the cytosol. (S)-dihydroorotate:NAD+ oxidoreductase (EC 1.3.1.14, 1.3.3.2), encoded by JCPJNN_17770 or JCPJNN_17775.
- PRPP + Orotate -> PPi + H+ + Orotidylic acid in the cytosol. Orotidine-5'-phosphate:diphosphate phospho-alpha-D-ribosyl-transferase (EC 2.4.2.10), encoded by JCPJNN_08265 or JCPJNN_23745.
- H+ + Orotidylic acid -> CO2 + UMP in the cytosol. orotidine-5'-phosphate carboxy-lyase (UMP-forming) (EC 4.1.1.23), encoded by JCPJNN_08270.
- ATP + UDP -> ADP + UTP in the cytosol. ATP:UDP phosphotransferase (EC 2.7.4.6), no gene assigned.

Genes: JCPJNN_03605, JCPJNN_08135, JCPJNN_10140, JCPJNN_11880, JCPJNN_26810, JCPJNN_27780, JCPJNN_01085, JCPJNN_19090, JCPJNN_04815, JCPJNN_15430, JCPJNN_03380, JCPJNN_08290, JCPJNN_08270, JCPJNN_08800, JCPJNN_15710, JCPJNN_17135, JCPJNN_08265, JCPJNN_23745, JCPJNN_17765, JCPJNN_17130, JCPJNN_22630, JCPJNN_04870, JCPJNN_04875, JCPJNN_13470, JCPJNN_03740, JCPJNN_07305, JCPJNN_07310, JCPJNN_10320, JCPJNN_02110, JCPJNN_12485, JCPJNN_20010, JCPJNN_29195, JCPJNN_17770, JCPJNN_17775, JCPJNN_08560, JCPJNN_03435, JCPJNN_01485, JCPJNN_01490, JCPJNN_28900, JCPJNN_03440, JCPJNN_03370, JCPJNN_16725, JCPJNN_19680, JCPJNN_22010, JCPJNN_26020, JCPJNN_24840